A KEGG organism pathway
Organism: Lactococcus lactis subsp. lactis Il1403 (Prokaryotes > Bacteria > Bacilli > Lactococcus)
The steps and any description are KEGG's general ones. This genome's genes are matched to them by orthology.

Reactions
Phenylpyruvate <=> L-Phenylalanine. L-Phenylalanine + 2-Oxoglutarate <=> Phenylpyruvate + L-Glutamate (R00694, EC 2.6.1.9). Catalysed by histidinol-phosphate aminotransferase: hisC (L0065).
2-Phenylacetamide => Phenylacetic acid. 2-Phenylacetamide + H2O <=> Phenylacetic acid + Ammonia (R02540, EC 3.5.1.4). Catalysed by amidase: ybgE (L169390).

The pathway described above: Phenylalanine metabolism - Lactococcus lactis subsp. lactis Il1403
KEGG pathway lla00360
Class: Metabolism > Amino acid metabolism
